One subsystem of 1776383.0 (lanl/friendlyNets), a genome-scale metabolic model of Clostridium sp. SN20: 8 reactions and 4 genes.
The model file names no subsystems; reactions are grouped by the subsystem or pathway that their identifiers have in BiGG, VMH, KEGG or MetaCyc, so a group may be only a fragment of its pathway.

reaction | equation | compartment | EC | gene rule | PMID
(S)-Hydroxydecanoyl-CoA hydro-lyase | (S)-Hydroxydecanoyl-CoA <-> (2E)-Decenoyl-CoA + H2O | cytosol | 4.2.1.17, 4.2.1.74 | WP_268060000.1 | -
(S)-3-Hydroxydodecanoyl-CoA hydro-lyase | (S)-3-Hydroxydodecanoyl-CoA <-> H2O + (2E)-Dodecenoyl-CoA | cytosol | 4.2.1.17, 4.2.1.74 | WP_268060000.1 | -
(S)-3-Hydroxyhexadecanoyl-CoA hydro-lyase | (S)-3-Hydroxyhexadecanoyl-CoA <-> (2E)-Hexadecenoyl-CoA + H2O | cytosol | 4.2.1.17, 4.2.1.74 | WP_268060000.1 | -
(S)-Hydroxyoctanoyl-CoA hydro-lyase | (S)-Hydroxyoctanoyl-CoA <-> H2O + (2E)-Octenoyl-CoA | cytosol | 4.2.1.17, 4.2.1.74 | WP_268060000.1 | -
(S)-Hydroxyhexanoyl-CoA:NAD+ oxidoreductase | (S)-Hydroxyhexanoyl-CoA + NAD <-> 3-Oxohexanoyl-CoA + NADH + H+ | cytosol | 1.1.1.211, 1.1.1.35 | WP_268060585.1 | -
butanoyl-CoA:acetyl-CoA C-butanoyltransferase | Acetyl-CoA + Butyryl-CoA <-> CoA + 3-Oxohexanoyl-CoA | cytosol | 2.3.1.16, 2.3.1.9 | WP_268061195.1 or WP_268062512.1 | -
(S)-3-Hydroxytetradecanoyl-CoA hydro-lyase | (S)-3-Hydroxytetradecanoyl-CoA <-> (2E)-Tetradecenoyl-CoA + H2O | cytosol | 4.2.1.17, 4.2.1.74 | WP_268060000.1 | -
(S)-Hydroxyhexanoyl-CoA hydro-lyase | (S)-Hydroxyhexanoyl-CoA <-> H2O + (2E)-Hexenoyl-CoA | cytosol | 4.2.1.-, 4.2.1.17, 4.2.1.74 | WP_268060000.1 | -

Genes: WP_268060000.1, WP_268060585.1, WP_268061195.1, WP_268062512.1

Subsystem: Fatty acid elongation